AGORA2 Escherichia coli XH140A: Lipopolysaccharide biosynthesis
Organism: Escherichia coli XH140A
30 reactions and 23 genes.

reaction | equation | compartment | EC | gene rule | PMID
3-deoxy-D-manno-octulosonic-acid 8-phosphate synthease, reversible | D-Arabinose 5-phosphate + H2O + Phosphoenolpyruvate <-> 3-Deoxy-D-manno-octulosonate 8-phosphate + phosphate | cytosol | 2.5.1.55 | IAE_RS15645 | -
3-deoxy-manno-octulosonate-8-phosphatase | H2O + 3-Deoxy-D-manno-octulosonate 8-phosphate -> 3-Deoxy-D-manno-2-octulosonate + phosphate | cytosol | 3.1.3.45 | IAE_RS07705 | -
3-deoxy-manno-octulosonate cytidylyltransferase | CTP + 3-Deoxy-D-manno-2-octulosonate -> CMP-3-deoxy-D-manno-octulosonate + Diphosphate | cytosol | 2.7.7.38 | IAE_RS17710 | -
3-deoxy-D-manno-octulosonic acid transferase | CMP-3-deoxy-D-manno-octulosonate + KDO-lipid IV(A) <-> CMP + H+ + KDO(2)-lipid IV(A) | cytosol | 2.4.99.13 | - | -
Endotoxin Synthesis (lauroyl transferase) | Dodecanoyl-ACP (n-C12:0ACP) + KDO(2)-lipid IV(A) -> acyl carrier protein + KDO(2)-lipid IV(A) with laurate | cytosol | 2.3.1.- | IAE_RS03145 or IAE_RS19640 or IAE_RS13555 | -
Endotoxin Synthesis (myristoyl transferase) | KDO(2)-lipid IV(A) with laurate + Myristoyl-ACP (n-C14:0ACP) -> acyl carrier protein + KDO(2)-lipid (A) | cytosol | 2.3.1.- | - | -
heptosyltransferase I (LPS core synthesis) | ADP-L-glycero-D-manno-heptose + KDO(2)-lipid (A) -> ADP + H+ + heptosyl-kdo2-lipidA | cytosol | 2.4.1.- | IAE_RS09570 | -
heptosyltransferase II (LPS core synthesis) | ADP-L-glycero-D-manno-heptose + heptosyl-kdo2-lipidA -> ADP + H+ + heptosyl-heptosyl-kdo2-lipidA | cytosol | 2.4.1.- | IAE_RS09575 | -
LPS heptose kinase I (LPS core synthesis) | ATP + heptosyl-heptosyl-kdo2-lipidA -> ADP + H+ + phospho-heptosyl-heptosyl-kdo2-lipidA | cytosol | 2.7.1.166 | IAE_RS09525 | -
heptosyltransferase III (LPS core synthesis) | ADP-L-glycero-D-manno-heptose + phospho-heptosyl-heptosyl-kdo2-lipidA -> ADP + H+ + heptosyl-phospho-heptosyl-heptosyl-kdo2-lipidA | cytosol | 2.4.1.- | IAE_RS09515 | -
LPS heptose kinase II (LPS core synthesis) | ATP + heptosyl-phospho-heptosyl-heptosyl-kdo2-lipidA -> ADP + H+ + phospho-heptosyl-phospho-heptosyl-heptosyl-kdo2-lipidA | cytosol | 2.7.1.167 | IAE_RS09550 | -
3-deoxy-D-manno-octulosonic acid transferase III (LPS core biosynthesis) | CMP-3-deoxy-D-manno-octulosonate + phospho-heptosyl-phospho-heptosyl-heptosyl-kdo2-lipidA -> CMP + H+ + kdo-phospho-heptosyl-phospho-heptosyl-heptosyl-kdo2-lipidA | cytosol | 2.4.99.12 | IAE_RS09555 | -
rhamnosyltransferase I (LPS core biosynthesis) | dTDP-L-rhamnose + kdo-phospho-heptosyl-phospho-heptosyl-heptosyl-kdo2-lipidA -> dTDP + H+ + inner core oligosaccharide lipid A (E coli) | cytosol | 2.4.1.- | - | -
glucosyltransferase I (LPS core synthesis) | inner core oligosaccharide lipid A (E coli) + UDPglucose -> glucosyl-inner core oligosaccharide lipid A + H+ + UDP | cytosol | 2.4.1.- | IAE_RS09520 | -
galactosyltransferase I (LPS core synthesis) | glucosyl-inner core oligosaccharide lipid A + UDPglucose -> galactosyl-glucosyl-inner core oligosaccharide lipid A + H+ + UDP | cytosol | 2.4.1.- | IAE_RS09535 | -
glucosyltransferase II (LPS core synthesis) | galactosyl-glucosyl-inner core oligosaccharide lipid A + UDPglucose -> glucosyl-galactosyl-glucosyl-inner core oligosaccharide lipid A + H+ + UDP | cytosol | 2.4.1.- | - | -
glucosyltransferase III (LPS core synthesis) | glucosyl-galactosyl-glucosyl-inner core oligosaccharide lipid A + UDPglucose -> glucosyl-glucosyl-galactosyl-glucosyl-inner core oligosaccharide lipid A + H+ + UDP | cytosol | 2.4.1.- | - | -
heptosyltransferase IV (LPS core synthesis) | ADP-L-glycero-D-manno-heptose + glucosyl-glucosyl-galactosyl-glucosyl-inner core oligosaccharide lipid A -> ADP + core oligosaccharide lipid A + H+ | cytosol | 2.4.1.56 | IAE_RS09560 | -
3-deoxy-D-manno-octulosonic acid transferase | CMP-3-deoxy-D-manno-octulosonate + 2,3,23-Tetrakis(beta-hydroxymyristoyl)-D-glucosaminyl-1,6-beta-D-glucosamine 1,4-bisphosphate -> CMP + H+ + KDO-lipid IV(A) | cytosol | 2.4.99.12 | - | -
sedoheptulose 7-phosphate isomerase (reversible) | Sedoheptulose 7-phosphate <-> D-Glycero-D-manno-heptose 7-phosphate | cytosol | 5.3.1.- | - | -
D-glycero-D-manno-heptose 7-phosphate kinase | ATP + D-Glycero-D-manno-heptose 7-phosphate -> ADP + D-Glycero-D-manno-heptose 1,7-bisphosphate + H+ | cytosol | 2.7.1.167, 2.7.7.70 | - | -
D-glycero-D-manno-heptose 1,7-bisphosphate phosphatase | D-Glycero-D-manno-heptose 1,7-bisphosphate + H2O -> D-Glycero-D-manno-heptose 1-phosphate + phosphate | cytosol | 3.1.3.82, 3.1.3.83 | IAE_RS16515 | -
D-glycero-D-manno-hepose 1-phosphate adenyltransferase | ATP + D-Glycero-D-manno-heptose 1-phosphate + H+ -> ADP-D-glycero-D-manno-heptose + Diphosphate | cytosol | 2.7.1.167, 2.7.7.70 | - | -
ADP-D-glycero-D-manno-heptose epimerase | ADP-D-glycero-D-manno-heptose -> ADP-L-glycero-D-manno-heptose | cytosol | 5.1.3.20 | IAE_RS09580 | -
dTDP-4-dehydrorhamnose reductase, reversible | dTDP-4-dehydro-6-deoxy-L-mannose(2-) + H+ + NADPH <-> dTDP-L-rhamnose + NADP+ | cytosol | 1.1.1.133 | IAE_RS07470 | -
UDP-3-O-acetylglucosamine deacetylase | H2O + UDP-3-O-(3-hydroxytetradecanoyl)-N-acetylglucosamine -> Acetate + UDP-3-O-(3-hydroxytetradecanoyl)-D-glucosamine | cytosol | 3.5.1.108 | IAE_RS16015 | -
UDP-3-O-(3-hydroxymyristoyl)glucosamine acyltransferase | (R)-3-Hydroxytetradecanoyl-[acyl-carrier protein] + UDP-3-O-(3-hydroxytetradecanoyl)-D-glucosamine -> acyl carrier protein + H+ + UDP-2,3-bis(3-hydroxytetradecanoyl)glucosamine | cytosol | 2.3.1.191 | IAE_RS16410 | -
Lipid A disaccaride synthase | 2,3-Bis(3-hydroxytetradecanoyl)-beta-D-glucosaminyl 1-phosphate + UDP-2,3-bis(3-hydroxytetradecanoyl)glucosamine -> H+ + Lipid A Disaccharide + UDP | cytosol | 2.4.1.182 | IAE_RS16425 | -
Tetraacyldisaccharide 4kinase | ATP + Lipid A Disaccharide -> ADP + H+ + 2,3,23-Tetrakis(beta-hydroxymyristoyl)-D-glucosaminyl-1,6-beta-D-glucosamine 1,4-bisphosphate | cytosol | 2.7.1.130 | IAE_RS17725 | -
UDP-sugar hydrolase | H2O + UDP-2,3-bis(3-hydroxytetradecanoyl)glucosamine -> 2 H+ + 2,3-Bis(3-hydroxytetradecanoyl)-beta-D-glucosaminyl 1-phosphate + UMP | cytosol | 3.6.1.45 | IAE_RS03340 | -

Genes: IAE_RS09580, IAE_RS03145, IAE_RS19640, IAE_RS13555, IAE_RS09535, IAE_RS09520, IAE_RS16515, IAE_RS09525, IAE_RS09550, IAE_RS09570, IAE_RS09575, IAE_RS09515, IAE_RS09560, IAE_RS17710, IAE_RS07705, IAE_RS15645, IAE_RS16425, IAE_RS09555, IAE_RS07470, IAE_RS17725, IAE_RS16410, IAE_RS16015, IAE_RS03340